Path2Models BMID000000142720: Novobiocin biosynthesis
Organism: Candidatus Carsonella ruddii HC isolate Thao2000
1 reaction and 1 gene.
The model assigns no subsystems; reactions are grouped by the KEGG pathway of their KEGG reaction, so a group may be only a fragment of its pathway. Arrows are two-way because the pipeline did not curate directions.

1. L-tyrosine:2-oxoglutarate aminotransferase, EC 2.6.1.1, 2.6.1.5, 2.6.1.57, 2.6.1.9
   2-oxoglutarate + L-tyrosine zwitterion <=> 3-(4-hydroxyphenyl)pyruvate + L-glutamate  (intracellular)
   Genes: A353_RS01060 [A353_076]